# Pyruvate metabolism - Chlamydia trachomatis G/SotonG1
KEGG pathway ctrg00620
Organism: Chlamydia trachomatis G/SotonG1 (Prokaryotes > Bacteria > Chlamydiota > Chlamydia)
Genes are placed on KEGG's reference pathway by orthology. The organism may not use every step.
Class: Metabolism > Carbohydrate metabolism

Pyruvate oxidation, pyruvate => acetyl-CoA (module M00307, complete in this genome)
1) Pyruvate + Thiamin diphosphate => 2-(alpha-Hydroxyethyl)thiamine diphosphate. Pyruvate + Thiamin diphosphate <=> 2-(alpha-Hydroxyethyl)thiamine diphosphate + CO2 (R00014, EC 1.2.4.1). Catalysed by pyruvate dehydrogenase E1 component subunit alpha: SOTONG1_00254; pyruvate dehydrogenase E1 component subunit beta: SOTONG1_00255.
2) 2-(alpha-Hydroxyethyl)thiamine diphosphate + Enzyme N6-(lipoyl)lysine <=> [Dihydrolipoyllysine-residue acetyltransferase] S-acetyldihydrolipoyllysine + Thiamin diphosphate (R03270, EC 1.2.4.1). Catalysed by pyruvate dehydrogenase E1 component subunit alpha: SOTONG1_00254; pyruvate dehydrogenase E1 component subunit beta: SOTONG1_00255.
3) [Dihydrolipoyllysine-residue acetyltransferase] S-acetyldihydrolipoyllysine <=> Acetyl-CoA + Enzyme N6-(dihydrolipoyl)lysine. Acetyl-CoA + Enzyme N6-(dihydrolipoyl)lysine <=> CoA + [Dihydrolipoyllysine-residue acetyltransferase] S-acetyldihydrolipoyllysine (R02569, EC 2.3.1.12). Catalysed by pyruvate dehydrogenase E2 component (dihydrolipoyllysine-residue acetyltransferase): SOTONG1_00256.
- Alternative to steps 1-3: Pyruvate => Acetyl-CoA. Pyruvate + CoA + NAD+ <=> Acetyl-CoA + CO2 + NADH + H+ (R00209, EC 1.2.1.104). Catalysed by pyruvate dehydrogenase E1 component subunit alpha: SOTONG1_00254; pyruvate dehydrogenase E1 component subunit beta: SOTONG1_00255; dihydrolipoyl dehydrogenase: SOTONG1_00591; pyruvate dehydrogenase E2 component (dihydrolipoyllysine-residue acetyltransferase): SOTONG1_00256.
4) Enzyme N6-(dihydrolipoyl)lysine <=> Enzyme N6-(lipoyl)lysine. Enzyme N6-(dihydrolipoyl)lysine + NAD+ <=> Enzyme N6-(lipoyl)lysine + NADH + H+ (R07618, EC 1.8.1.4). Catalysed by dihydrolipoyl dehydrogenase: SOTONG1_00591.

Further reactions
- Oxaloacetate <=> (S)-Malate. (S)-Malate + NAD+ <=> Oxaloacetate + NADH + H+ (R00342, EC 1.1.1.37). Catalysed by malate dehydrogenase: SOTONG1_00395.
- Phosphoenolpyruvate => Pyruvate. ATP + Pyruvate <=> ADP + Phosphoenolpyruvate (R00200, EC 2.7.1.40). Catalysed by pyruvate kinase: SOTONG1_00348.
- Acetyl-CoA => Malonyl-CoA. ATP + Acetyl-CoA + HCO3- <=> ADP + Orthophosphate + Malonyl-CoA (R00742, EC 6.4.1.2). Catalysed by acetyl-CoA carboxylase, biotin carboxylase subunit: SOTONG1_00125; acetyl-CoA carboxylase carboxyl transferase subunit alpha: SOTONG1_00274; acetyl-CoA carboxylase carboxyl transferase subunit beta: SOTONG1_00302; acetyl-CoA carboxylase biotin carboxyl carrier protein: SOTONG1_00124.
- Phosphoenolpyruvate => Pyruvate. Nucleoside triphosphate + Pyruvate <=> NDP + Phosphoenolpyruvate (R02320, EC 2.7.1.40). Catalysed by pyruvate kinase: SOTONG1_00348.
- Oxaloacetate <=> Phosphoenolpyruvate. GTP + Oxaloacetate <=> GDP + Phosphoenolpyruvate + CO2 (R00431, EC 4.1.1.32). Catalysed by phosphoenolpyruvate carboxykinase (GTP): SOTONG1_00756.
- Oxaloacetate <=> Phosphoenolpyruvate. ITP + Oxaloacetate <=> IDP + Phosphoenolpyruvate + CO2 (R00726, EC 4.1.1.32). Catalysed by phosphoenolpyruvate carboxykinase (GTP): SOTONG1_00756.
- (S)-Malate <=> Fumarate. (S)-Malate <=> Fumarate + H2O (R01082, EC 4.2.1.2). Catalysed by fumarate hydratase, class II: SOTONG1_00914.

Modules complete in this genome
- Pyruvate oxidation, pyruvate => acetyl-CoA (M00307)
